Pathway: Carbon metabolism - Acidovorax sacchari
KEGG pathway asah01200
Organism: Acidovorax sacchari (Prokaryotes > Bacteria > Betaproteobacteria > Acidovorax)
The steps and any description are KEGG's general ones. This genome's genes are matched to them by orthology.
Only part of this genome's gene assignments is listed here.
Class: Pathway map

[Methylcitrate cycle (module M00982, complete in this genome)]
1) Oxaloacetate + Propanoyl-CoA <=> 2-Methylcitrate. 2-Methylcitrate + CoA <=> Propanoyl-CoA + Oxaloacetate + H2O (R00931, EC 2.3.3.5). Catalysed by 2-methylcitrate synthase: prpC (AVXHC19_25940).
2) 2-Methylcitrate => 2-Methyl-trans-aconitate. 2-Methylcitrate <=> 2-Methyl-trans-aconitate + H2O (R11263, EC 4.2.1.117). Catalysed by 2-methylcitrate dehydratase (2-methyl-trans-aconitate forming): acnD (AVXHC19_25950).
3) 2-Methyl-trans-aconitate <=> (Z)-But-2-ene-1,2,3-tricarboxylate (R11264, EC 5.3.3.-). Catalysed by 2-methylaconitate isomerase: prpF (AVXHC19_25960).
4) (Z)-But-2-ene-1,2,3-tricarboxylate <=> (2S,3R)-3-Hydroxybutane-1,2,3-tricarboxylate. (2S,3R)-3-Hydroxybutane-1,2,3-tricarboxylate <=> (Z)-But-2-ene-1,2,3-tricarboxylate + H2O (R04425, EC 4.2.1.99). Catalysed by aconitate hydratase 2 / 2-methylisocitrate dehydratase: acnB (AVXHC19_30930); aconitate hydratase A / 2-methylisocitrate dehydratase: acn (AVXHC19_11920).
5) (2S,3R)-3-Hydroxybutane-1,2,3-tricarboxylate <=> Succinate. (2S,3R)-3-Hydroxybutane-1,2,3-tricarboxylate <=> Pyruvate + Succinate (R00409, EC 4.1.3.30). Catalysed by isocitrate/methylisocitrate lyase: aceA (AVXHC19_25100).
6) Succinate <=> Fumarate. Quinone + Succinate <=> Hydroquinone + Fumarate (R02164, EC 1.3.5.1). Catalysed by succinate dehydrogenase flavoprotein subunit: sdhA (AVXHC19_31010); succinate dehydrogenase cytochrome b subunit: sdhC (AVXHC19_30990); succinate dehydrogenase membrane anchor subunit: sdhD (AVXHC19_31000).
7) Fumarate <=> (S)-Malate. (S)-Malate <=> Fumarate + H2O (R01082, EC 4.2.1.2). Catalysed by fumarate hydratase, class I: AVXHC19_15990; fumarate hydratase, class II: fumC (AVXHC19_16010).
8) (S)-Malate => Oxaloacetate. (S)-Malate + Quinone <=> Oxaloacetate + Hydroquinone (R00361, EC 1.1.5.4). Catalysed by malate dehydrogenase (quinone): mqo (AVXHC19_12090).

[Glycolysis, core module involving three-carbon compounds (module M00002, complete in this genome)]
1) Glycerone phosphate <=> D-Glyceraldehyde 3-phosphate. D-Glyceraldehyde 3-phosphate <=> Glycerone phosphate (R01015, EC 5.3.1.1). Catalysed by triosephosphate isomerase (TIM): tpiA (AVXHC19_13080).
2) D-Glyceraldehyde 3-phosphate <=> 3-Phospho-D-glyceroyl phosphate. D-Glyceraldehyde 3-phosphate + Orthophosphate + NAD+ <=> 3-Phospho-D-glyceroyl phosphate + NADH + H+ (R01061, EC 1.2.1.12). Catalysed by glyceraldehyde 3-phosphate dehydrogenase (phosphorylating): gap (AVXHC19_46700).
3) 3-Phospho-D-glyceroyl phosphate <=> 3-Phospho-D-glycerate. Reaction R01512.
4) 3-Phospho-D-glycerate <=> 2-Phospho-D-glycerate. 2-Phospho-D-glycerate <=> 3-Phospho-D-glycerate (R01518, EC 5.4.2.11). Catalysed by 2,3-bisphosphoglycerate-dependent phosphoglycerate mutase: gpmA (AVXHC19_39100).
5) 2-Phospho-D-glycerate <=> Phosphoenolpyruvate. 2-Phospho-D-glycerate <=> Phosphoenolpyruvate + H2O (R00658, EC 4.2.1.11). Catalysed by enolase 1/2/3: eno (AVXHC19_13680).
6) Phosphoenolpyruvate => Pyruvate. ATP + Pyruvate <=> ADP + Phosphoenolpyruvate (R00200, EC 2.7.1.40). Catalysed by pyruvate kinase: pyk (AVXHC19_46630).

[Pentose phosphate pathway, non-oxidative phase, fructose-6P => ribose-5P (module M00007, complete in this genome)]
1) D-Fructose 6-phosphate + D-Glyceraldehyde 3-phosphate <=> D-Erythrose 4-phosphate + D-Xylulose 5-phosphate (R01067, EC 2.2.1.1). Catalysed by transketolase: tkt (AVXHC19_46690).
2) D-Erythrose 4-phosphate + D-Fructose 6-phosphate <=> Sedoheptulose 7-phosphate + D-Glyceraldehyde 3-phosphate. Reaction R08575.
3) Sedoheptulose 7-phosphate + D-Glyceraldehyde 3-phosphate <=> D-Ribose 5-phosphate + D-Xylulose 5-phosphate (R01641, EC 2.2.1.1). Catalysed by transketolase: tkt.
4) D-Xylulose 5-phosphate <=> D-Ribulose 5-phosphate. D-Ribulose 5-phosphate <=> D-Xylulose 5-phosphate (R01529, EC 5.1.3.1). Catalysed by ribulose-phosphate 3-epimerase: rpe (AVXHC19_05260).
5) D-Ribulose 5-phosphate <=> D-Ribose 5-phosphate. D-Ribose 5-phosphate <=> D-Ribulose 5-phosphate (R01056, EC 5.3.1.6). Catalysed by ribose 5-phosphate isomerase A: rpiA (AVXHC19_29100).

[Citrate cycle, first carbon oxidation, oxaloacetate => 2-oxoglutarate (module M00010, complete in this genome)]
1) Oxaloacetate + Acetyl-CoA <=> Citrate. Citrate + CoA <=> Acetyl-CoA + H2O + Oxaloacetate (R00351, EC 2.3.3.1, 2.3.3.5). Catalysed by citrate synthase: AVXHC19_22220; 2-methylcitrate synthase: prpC.
2) Citrate => Isocitrate. Citrate <=> cis-Aconitate + H2O (R01325, EC 4.2.1.3). Catalysed by aconitate hydratase 2 / 2-methylisocitrate dehydratase: acnB; aconitate hydratase A / 2-methylisocitrate dehydratase: acn. Then: Isocitrate <=> cis-Aconitate + H2O (R01900, EC 4.2.1.3). Catalysed by aconitate hydratase 2 / 2-methylisocitrate dehydratase: acnB; aconitate hydratase A / 2-methylisocitrate dehydratase: acn. Alternatively: Citrate <=> Isocitrate (R01324, EC 4.2.1.3). Catalysed by aconitate hydratase 2 / 2-methylisocitrate dehydratase: acnB; aconitate hydratase A / 2-methylisocitrate dehydratase: acn.
3) Isocitrate => 2-Oxoglutarate. Isocitrate + NADP+ <=> Oxalosuccinate + NADPH + H+ (R01899, EC 1.1.1.42). Catalysed by isocitrate dehydrogenase: icd (AVXHC19_27540). Then: Oxalosuccinate <=> 2-Oxoglutarate + CO2 (R00268, EC 1.1.1.42). Catalysed by isocitrate dehydrogenase: icd. Alternatively: Isocitrate + NADP+ <=> 2-Oxoglutarate + CO2 + NADPH + H+ (R00267, EC 1.1.1.42). Catalysed by isocitrate dehydrogenase: icd.

[Entner-Doudoroff pathway, glucose-6P => glyceraldehyde-3P + pyruvate (module M00008, complete in this genome)]
1) beta-D-Glucose 6-phosphate => D-Glucono-1,5-lactone 6-phosphate. beta-D-Glucose 6-phosphate + NADP+ <=> D-Glucono-1,5-lactone 6-phosphate + NADPH + H+ (R02736, EC 1.1.1.363, 1.1.1.49). Catalysed by glucose-6-phosphate 1-dehydrogenase: zwf (AVXHC19_09430).
2) D-Glucono-1,5-lactone 6-phosphate => 6-Phospho-D-gluconate. D-Glucono-1,5-lactone 6-phosphate + H2O <=> 6-Phospho-D-gluconate (R02035, EC 3.1.1.31). Catalysed by 6-phosphogluconolactonase: AVXHC19_22770.
3) 6-Phospho-D-gluconate => 2-Dehydro-3-deoxy-6-phospho-D-gluconate. 6-Phospho-D-gluconate <=> 2-Dehydro-3-deoxy-6-phospho-D-gluconate + H2O (R02036, EC 4.2.1.12). Catalysed by phosphogluconate dehydratase: edd (AVXHC19_25870).
4) 2-Dehydro-3-deoxy-6-phospho-D-gluconate <=> D-Glyceraldehyde 3-phosphate + Pyruvate. Reaction R05605.

[Pentose phosphate pathway (Pentose phosphate cycle) (module M00004, partly present)]
1) beta-D-Glucose 6-phosphate => D-Glucono-1,5-lactone 6-phosphate. Reaction R02736 (zwf), as in step 1 of module M00008. Alternatively: beta-D-Glucose 6-phosphate + NAD+ <=> D-Glucono-1,5-lactone 6-phosphate + NADH + H+ (R10907, EC 1.1.1.363). Catalysed by glucose-6-phosphate 1-dehydrogenase: zwf.
2) D-Glucono-1,5-lactone 6-phosphate => 6-Phospho-D-gluconate. Reaction R02035 (AVXHC19_22770), as in step 2 of module M00008.
3) 6-Phospho-D-gluconate => D-Ribulose 5-phosphate. Reaction R01528 or R10221.
4) D-Ribulose 5-phosphate <=> D-Xylulose 5-phosphate. Reaction R01529 (rpe), as in step 4 of module M00007.
5) From the product of step 3: D-Ribulose 5-phosphate <=> D-Ribose 5-phosphate. Reaction R01056 (rpiA), as in step 5 of module M00007.
6) D-Ribose 5-phosphate + D-Xylulose 5-phosphate <=> Sedoheptulose 7-phosphate + D-Glyceraldehyde 3-phosphate. Reaction R01641 (tkt), as in step 3 of module M00007.
7) Sedoheptulose 7-phosphate + D-Glyceraldehyde 3-phosphate <=> D-Erythrose 4-phosphate + D-Fructose 6-phosphate. Reaction R08575.
8) D-Erythrose 4-phosphate + D-Xylulose 5-phosphate <=> D-Fructose 6-phosphate + D-Glyceraldehyde 3-phosphate. Reaction R01067 (tkt), as in step 1 of module M00007.
9) D-Fructose 6-phosphate <=> alpha-D-Glucose 6-phosphate. alpha-D-Glucose 6-phosphate <=> D-Fructose 6-phosphate (R13199, EC 5.3.1.9). Catalysed by glucose-6-phosphate isomerase: pgi (AVXHC19_09450).
10) alpha-D-Glucose 6-phosphate <=> beta-D-Glucose 6-phosphate (R02739, EC 5.3.1.9). Catalysed by glucose-6-phosphate isomerase: pgi.

[Reductive pentose phosphate cycle (Calvin cycle) (module M00165, partly present)]
1) CO2 + D-Ribulose 1,5-bisphosphate => 3-Phospho-D-glycerate. Reaction R00024.
2) 3-Phospho-D-glycerate <=> 3-Phospho-D-glyceroyl phosphate. Reaction R01512.
3) 3-Phospho-D-glyceroyl phosphate <=> D-Glyceraldehyde 3-phosphate. Reaction R01061 (gap), as in step 2 of module M00002.
4) D-Glyceraldehyde 3-phosphate <=> Glycerone phosphate. Reaction R01015 (tpiA), as in step 1 of module M00002.
5) D-Glyceraldehyde 3-phosphate + Glycerone phosphate <=> D-Fructose 1,6-bisphosphate. D-Fructose 1,6-bisphosphate <=> Glycerone phosphate + D-Glyceraldehyde 3-phosphate (R01068, EC 4.1.2.13). Catalysed by fructose-bisphosphate aldolase, class II: fba (AVXHC19_46580).
6) D-Fructose 1,6-bisphosphate => D-Fructose 6-phosphate. Reaction R00762.
7) D-Fructose 6-phosphate + D-Glyceraldehyde 3-phosphate <=> D-Erythrose 4-phosphate + D-Xylulose 5-phosphate. Reaction R01067 (tkt), as in step 1 of module M00007.
8) D-Erythrose 4-phosphate + Glycerone phosphate => Sedoheptulose 1,7-bisphosphate. Sedoheptulose 1,7-bisphosphate <=> Glycerone phosphate + D-Erythrose 4-phosphate (R01829, EC 4.1.2.13). Catalysed by fructose-bisphosphate aldolase, class II: fba.
9) From the product of step 7: D-Erythrose 4-phosphate + D-Fructose 6-phosphate <=> Sedoheptulose 7-phosphate + D-Glyceraldehyde 3-phosphate. Reaction R08575.
10) From the product of step 8: Sedoheptulose 1,7-bisphosphate => Sedoheptulose 7-phosphate. Reaction R01845.
11) Sedoheptulose 7-phosphate + D-Glyceraldehyde 3-phosphate <=> D-Ribose 5-phosphate + D-Xylulose 5-phosphate. Reaction R01641 (tkt), as in step 3 of module M00007.
12) D-Ribose 5-phosphate <=> D-Ribulose 5-phosphate. Reaction R01056 (rpiA), as in step 5 of module M00007.
13) From the product of step 11: D-Xylulose 5-phosphate <=> D-Ribulose 5-phosphate. Reaction R01529 (rpe), as in step 4 of module M00007.
14) D-Ribulose 5-phosphate => D-Ribulose 1,5-bisphosphate. Reaction R01523.

[Glycine cleavage system (module M00621, partly present)]
1) Glycine + Lipoylprotein <=> [Protein]-S8-aminomethyldihydrolipoyllysine + CO2 (R03425, EC 1.4.4.2). Catalysed by glycine cleavage system P protein (glycine dehydrogenase): gcvP (AVXHC19_22390).
2) [Protein]-S8-aminomethyldihydrolipoyllysine + Tetrahydrofolate <=> Dihydrolipoylprotein + 5,10-Methylenetetrahydrofolate + Ammonia (R04125, EC 2.1.2.10). Catalysed by glycine cleavage system T protein (aminomethyltransferase): gcvT (AVXHC19_22410).
3) Dihydrolipoylprotein => Lipoylprotein. Reaction R03815.
4) From the substrate of step 2: Glycine + Tetrahydrofolate => Ammonia + 5,10-Methylenetetrahydrofolate. Glycine + Tetrahydrofolate + NAD+ <=> 5,10-Methylenetetrahydrofolate + Ammonia + CO2 + NADH + H+ (R01221, EC 1.4.1.27). Catalysed by glycine cleavage system P protein (glycine dehydrogenase): gcvP; glycine cleavage system T protein (aminomethyltransferase): gcvT; glycine cleavage system H protein: gcvH (AVXHC19_22400).

[Serine biosynthesis, glycerate-3P => serine (module M00020, partly present)]
1) 3-Phospho-D-glycerate => 3-Phosphonooxypyruvate. Reaction R01513.
2) 3-Phosphonooxypyruvate => O-Phospho-L-serine. O-Phospho-L-serine + 2-Oxoglutarate <=> 3-Phosphonooxypyruvate + L-Glutamate (R04173, EC 2.6.1.52). Catalysed by phosphoserine aminotransferase: serC (AVXHC19_20960).
3) O-Phospho-L-serine => L-Serine. O-Phospho-L-serine + H2O <=> L-Serine + Orthophosphate (R00582, EC 3.1.3.3). Catalysed by phosphoserine phosphatase: serB (AVXHC19_16950).

[C4-dicarboxylic acid cycle, NADP - malic enzyme type (module M00172, partly present)]
1) Phosphoenolpyruvate => Oxaloacetate. Orthophosphate + Oxaloacetate <=> H2O + Phosphoenolpyruvate + CO2 (R00345, EC 4.1.1.31). Catalysed by phosphoenolpyruvate carboxylase: ppc (AVXHC19_33010).
2) Oxaloacetate <=> (S)-Malate. Reaction R00343.
3) (S)-Malate <=> Pyruvate + CO2. (S)-Malate + NADP+ <=> Pyruvate + CO2 + NADPH + H+ (R00216, EC 1.1.1.40). Catalysed by malate dehydrogenase (oxaloacetate-decarboxylating)(NADP+): AVXHC19_11110.
4) Pyruvate => Phosphoenolpyruvate. Reaction R00206.

[Further reactions]
- Acetyl-CoA => Malonyl-CoA. ATP + Acetyl-CoA + HCO3- <=> ADP + Orthophosphate + Malonyl-CoA (R00742, EC 6.4.1.2). Catalysed by acetyl-CoA carboxylase, biotin carboxylase subunit: accC (AVXHC19_08290); acetyl-CoA carboxylase carboxyl transferase subunit beta: accD (AVXHC19_12580); acetyl-CoA carboxylase biotin carboxyl carrier protein: accB (AVXHC19_08280).
- Propanoyl-CoA => (S)-Methylmalonyl-CoA. ATP + Propanoyl-CoA + HCO3- <=> ADP + Orthophosphate + (S)-Methylmalonyl-CoA (R01859, EC 6.4.1.3). Catalysed by propionyl-CoA carboxylase alpha subunit: AVXHC19_28510.
- (R)-Methylmalonyl-CoA <=> Succinyl-CoA (R00833, EC 5.4.99.2). Catalysed by methylmalonyl-CoA mutase: scpA (AVXHC19_28560).
- Acetoacetyl-CoA <=> Acetyl-CoA. 2 Acetyl-CoA <=> CoA + Acetoacetyl-CoA (R00238, EC 2.3.1.9). Catalysed by acetyl-CoA C-acetyltransferase: AVXHC19_00400, AVXHC19_28850.
- Succinate <=> Succinyl-CoA. ATP + Succinate + CoA <=> ADP + Orthophosphate + Succinyl-CoA (R00405, EC 6.2.1.5). Catalysed by succinyl-CoA synthetase alpha subunit: sucD (AVXHC19_47700); succinyl-CoA synthetase beta subunit: sucC (AVXHC19_47710).
- 10-Formyltetrahydrofolate => 5,10-Methenyltetrahydrofolate. 5,10-Methenyltetrahydrofolate + H2O <=> 10-Formyltetrahydrofolate + H+ (R01655, EC 3.5.4.9). Catalysed by methylenetetrahydrofolate dehydrogenase (NADP+) / methenyltetrahydrofolate cyclohydrolase: folD (AVXHC19_29070).
- 5,10-Methenyltetrahydrofolate => 5,10-Methylenetetrahydrofolate. 5,10-Methylenetetrahydrofolate + NADP+ <=> 5,10-Methenyltetrahydrofolate + NADPH (R01220, EC 1.5.1.5). Catalysed by methylenetetrahydrofolate dehydrogenase (NADP+) / methenyltetrahydrofolate cyclohydrolase: folD.
- 5,10-Methylenetetrahydrofolate => 5-Methyltetrahydrofolate. 5-Methyltetrahydrofolate + NAD+ <=> 5,10-Methylenetetrahydrofolate + NADH + H+ (R07168, EC 1.5.1.54). Catalysed by methylenetetrahydrofolate reductase (NADH): metF (AVXHC19_41230).
- 3-Oxopropanoate => Acetyl-CoA. 3-Oxopropanoate + CoA + NAD+ <=> Acetyl-CoA + CO2 + NADH + H+ (R00705, EC 1.2.1.18, 1.2.1.27). Catalysed by malonate-semialdehyde dehydrogenase (acetylating) / methylmalonate-semialdehyde dehydrogenase: AVXHC19_27160, AVXHC19_36080.
- 3-Oxopropanoate => Acetyl-CoA. 3-Oxopropanoate + CoA + NADP+ <=> Acetyl-CoA + CO2 + NADPH + H+ (R00706, EC 1.2.1.18). Catalysed by malonate-semialdehyde dehydrogenase (acetylating) / methylmalonate-semialdehyde dehydrogenase: AVXHC19_27160, AVXHC19_36080.
- L-Serine => O-Acetyl-L-serine. L-Serine + Acetyl-CoA <=> O-Acetyl-L-serine + CoA (R00586, EC 2.3.1.30). Catalysed by serine O-acetyltransferase: cysE (AVXHC19_32290).
- Isocitrate => Glyoxylate. Isocitrate <=> Succinate + Glyoxylate (R00479, EC 4.1.3.1). Catalysed by isocitrate/methylisocitrate lyase: aceA.
- Pyruvate => Acetyl-CoA. Pyruvate + CoA + NAD+ <=> Acetyl-CoA + CO2 + NADH + H+ (R00209, EC 1.2.1.104). Catalysed by pyruvate dehydrogenase E1 component: aceE (AVXHC19_29040), mdeB (AVXHC19_29760); pyruvate dehydrogenase E2 component (dihydrolipoyllysine-residue acetyltransferase): aceF (AVXHC19_29030).
- 2-Oxoglutarate => Succinyl-CoA. 2-Oxoglutarate + CoA + NAD+ <=> Succinyl-CoA + CO2 + NADH + H+ (R08549, EC 1.2.1.105). Catalysed by 2-oxoglutarate dehydrogenase E2 component (dihydrolipoamide succinyltransferase): odhB (AVXHC19_21260).
- alpha-D-Glucose 6-phosphate <=> beta-D-Fructose 6-phosphate (R02740, EC 5.3.1.9). Catalysed by glucose-6-phosphate isomerase: pgi.
- L-Serine => Ammonia + Pyruvate. L-Serine <=> Pyruvate + Ammonia (R00220, EC 4.3.1.19). Catalysed by threonine dehydratase: AVXHC19_01940.
- Formaldehyde => Formate. S-Formylglutathione + H2O <=> Formate + Glutathione (R00527, EC 3.1.2.12). Catalysed by S-formylglutathione hydrolase: fghA (AVXHC19_31100).
- Formaldehyde => Formate. S-(Hydroxymethyl)glutathione + NAD+ <=> S-Formylglutathione + NADH + H+ (R06983, EC 1.1.1.284). Catalysed by S-(hydroxymethyl)glutathione dehydrogenase / alcohol dehydrogenase: AVXHC19_31090.
- Formamide => Formate + Ammonia. Formamide + H2O <=> Formate + Ammonia (R00524, EC 3.5.1.49). Catalysed by formamidase: AVXHC19_02650.
- Links beta-D-Glucose and D-Glucono-1,5-lactone. beta-D-Glucose + NAD+ <=> D-Glucono-1,5-lactone + NADH + H+ (R01520, EC 1.1.1.47). Catalysed by glucose 1-dehydrogenase: AVXHC19_11030.
- Links beta-D-Glucose and D-Glucono-1,5-lactone. beta-D-Glucose + NADP+ <=> D-Glucono-1,5-lactone + NADPH + H+ (R01521, EC 1.1.1.47). Catalysed by glucose 1-dehydrogenase: AVXHC19_11030.

[Modules complete in this genome]
- Cysteine biosynthesis, serine => cysteine (M00021)
- Citrate cycle, first carbon oxidation, oxaloacetate => 2-oxoglutarate (M00010)
- Citrate cycle, second carbon oxidation, 2-oxoglutarate => oxaloacetate (M00011)
- Glyoxylate cycle (M00012)
- Glycolysis, core module involving three-carbon compounds (M00002)
- Pentose phosphate pathway, non-oxidative phase, fructose-6P => ribose-5P (M00007)
- Entner-Doudoroff pathway, glucose-6P => glyceraldehyde-3P + pyruvate (M00008)
- Methylcitrate cycle (M00982)
